Biosynthesis of siderophore group nonribosomal peptides in Listeria seeligeri serovar 1/2b (strain ATCC 35967 / DSM 20751 / CIP 100100 / SLCC 3954)
Subsystem of Path2Models BMID000000141175, a genome-scale metabolic model of Listeria seeligeri serovar 1/2b (strain ATCC 35967 / DSM 20751 / CIP 100100 / SLCC 3954). It holds 3 reactions and 3 genes.
The model assigns no subsystems; reactions are grouped by the KEGG pathway of their KEGG reaction, so a group may be only a fragment of its pathway. Arrows are two-way because the pipeline did not curate directions.

1. chorismate hydroxymutase (MNXR3070_i), EC 5.4.4.2, 5.4.99.6
   chorismate(2-) <-> isochorismate(2-)  (intracellular)
   Genes: LSE_RS08165 [lse_1644] or MetaCyc_GI10_1667_MONOMER
   KEGG R01717

2. Isochorismate pyruvate-hydrolase (MNXR3071_i), EC 3.3.2.1
   H2O + isochorismate(2-) <-> 2,3-dihydroxy-2,3-dihydrobenzoate + pyruvate  (intracellular)
   Genes: MetaCyc_GI10_1019_MONOMER
   KEGG R03037

3. 2,3-dihydro-2,3-dihydroxybenzoate:NAD+ oxidoreductase (MNXR1542_i), EC 1.3.1.28
   H(+) + NADH(2-) + 2,3-dihydroxybenzoate <-> 2,3-dihydroxy-2,3-dihydrobenzoate + NAD(+)  (intracellular)
   KEGG R01505